AGORA2 Staphylococcus capitis VCU116: Reactions with no subsystem
Organism: Staphylococcus capitis VCU116
20 reactions and 29 genes.

1. ATP synthase (four protons for one ATP), EC 3.6.3.14
   ADP [cytosol] + 4 H+ [extracellular space] + phosphate [cytosol] => ATP [cytosol] + H2O [cytosol] + 3 H+ [cytosol]
   Genes: SEVCU116_RS04920 and SEVCU116_RS04930 and unknown genes and SEVCU116_RS04925 and unknown gene and SEVCU116_RS04940 and unknown gene and SEVCU116_RS04935

2. cytochrome oxidase bd (ubiquinol-8: 2 protons), EC 1.10.3.14
   2 H+ [cytosol] + 0.5 O2 [cytosol] + Ubiquinol-8 [cytosol] => H2O [cytosol] + 2 H+ [extracellular space] + Ubiquinone-8 [cytosol]
   Genes: 904334.4.1895_19.peg or 904334.4.1896_17.peg

3. Fe2 NAD oxidoreductase
   2 Fe2+ + H+ + NAD+ <=> 2 Fe3+ + NADH  (cytosol)
   Genes: SEVCU116_RS05115

4. bio1
   0.0079397 10-Formyltetrahydrofolate + 0.0079397 2-Demethylmenaquinone 8 + 0.0079397 5-Methyltetrahydrofolate + 0.0079397 acyl carrier protein + 0.0018061 Peptidoglycan polymer (n subunits) + 0.0079397 Adenosylcobalamin + 0.0018061 Anteisoheptadecanoyllipoteichoic acid (n=24), linked, unsubstituted + 0.0018061 Anteisoheptadecanoyllipoteichoic acid (n=24), linked, N-acetyl-D-glucosamine + 0.0018061 Anteisoheptadecanoyllipoteichoic acid (n=24), linked, D-alanine substituted + 0.0018061 Anteisoheptadecanoyllipoteichoic acid (n=24), linked, glucose substituted + 0.26756 L-alanine + 0.0079397 S-Adenosyl-L-methionine + 0.1934 L-arginine + 0.14833 L-asparagine + 0.14833 L-aspartate + 41.2914 ATP + 0.0079397 calcium(2+) + 0.0079397 Chloride + 0.0085871 cardiolipin (tetraoctadecanoyl, n-C18:0) + 0.0085871 cardiolipin (14-methyl-hexadecanoyl, anteiso-C17) + 0.0085871 cardiolipin (15-methyl-hexadecanoyl, iso-C17) + 0.0079397 CoA + 0.0079397 Co2+ + 0.026124 CTP + 0.0079397 Cu2+ + 0.056954 L-cysteine + 0.018035 dATP + 0.0088429 dCTP + 0.0088429 dGTP + DNA replication + 0.018035 dTTP + 0.0079397 FAD + 0.0079397 Fe2+ + 0.0079397 Fe3+ + 0.261 L-glutamine + 0.261 L-glutamate + 0.40933 Glycine + 0.0018061 glycerol teichoic acid (n=45), linked, unsubstituted + 0.0018061 glycerol teichoic acid (n=45), linked, D-ala substituted + 0.0018061 glycerol teichoic acid (n=45), linked, glucose substituted + 0.0079397 Reduced glutathione + 0.042403 GTP + 41.257 H+ + 0.081948 L-histidine + 0.0018061 Isoheptadecanoyllipoteichoic acid (n=24), linked, unsubstituted + 0.0018061 Isoheptadecanoyllipoteichoic acid (n=24), linked, N-acetyl-D-glucosamine + 0.0018061 Isoheptadecanoyllipoteichoic acid (n=24), linked, D-alanine substituted + 0.0018061 Isoheptadecanoyllipoteichoic acid (n=24), linked, glucose substituted + 0.27043 L-isoleucine + 0.0079397 potassium + 0.34746 L-leucine + 0.3237 L-lysine + 0.1135 L-methionine + 0.0079397 magnesium + 0.0079397 Mn2+ + 0.0079397 Menaquinone 8 + 0.0079397 NAD+ + 0.0079397 NADP+ + 0.0085871 phosphatidylethanolamine (dioctadecanoyl, n-C18:0) + 0.0085871 Phosphatidylethanolamine (14-methyl-hexadecanoyl, anteiso-C17) + 0.0085871 Phosphatidylethanolamine (15-methyl-hexadecanoyl, iso-C17) + 0.0085871 Phosphatidylglycerol (dioctadecanoyl, n-C18:0) + 0.0085871 Phosphatidylglycerol (14-methyl-hexadecanoyl, anteiso-C17) + 0.0085871 Phosphatidylglycerol (15-methyl-hexadecanoyl, iso-C17) + 0.17619 L-phenylalanine + 0.0079397 Protoheme + 0.16103 L-proline + Protein biosynthesis + 0.0079397 Putrescine + 0.0079397 Pyridoxal 5-phosphate + 0.0079397 Ubiquinone-8 + 0.0079397 Riboflavin + RNA transcription + 0.21675 L-serine + 0.0079397 Siroheme + 0.0079397 sulfate + 0.0079397 Spermidine + 0.0018061 Stearoyllipoteichoic acid (n=24), linked, unsubstituted + 0.0018061 Stearoyllipoteichoic acid (n=24), linked, N-acetyl-D-glucosamine + 0.0018061 Stearoyllipoteichoic acid (n=24), linked, D-alanine substituted + 0.0018061 Stearoyllipoteichoic acid (n=24), linked, glucose substituted + 0.0018061 minor teichoic acid (acetylgalactosamine glucose phosphate, n=30) + 0.0079397 5,6,7,8-Tetrahydrofolate + 0.0079397 Thiamine diphosphate + 0.18684 L-threonine + 0.054496 L-tryptophan + 0.11104 L-tyrosine + 0.0018061 Undecaprenyl diphosphate + 0.028225 UTP + 0.30772 L-valine + 0.0079397 Zinc => 0.0072242 Peptidoglycan polymer (n-1 subunits) + 41.257 ADP + 0.0079397 apoprotein + Produced biomass + 0.0079397 Cobinamide + 0.0079397 5,6-Dimethylbenzimidazole + 45.354 H2O + 41.2491 phosphate + 0.1849 Diphosphate  (cytosol)

5. flavin reductase (NAD), EC 1.5.1.36, 1.5.1.41
   H+ + NADH + Riboflavin => NAD+ + Reduced riboflavin  (cytosol)
   Genes: SEVCU116_RS09760

6. ferredoxin oxidoreductase, EC 1.18.1.2
   Reduced ferredoxin + NADP+ <=> Oxidized ferredoxin + H+ + NADPH  (cytosol)
   Genes: WP_002469677.1

7. hydrogenase (ubiquinone-8: 2 protons), EC 1.12.99.6
   Hydrogen [cytosol] + 2 H+ [cytosol] + Ubiquinone-8 [cytosol] => 2 H+ [extracellular space] + Ubiquinol-8 [cytosol]
   Genes: unknown gene and SEVCU116_RS09655 and unknown genes

8. NADH dehydrogenase (ubiquinone-8 ), EC 1.6.5.3
   H+ + NADH + Ubiquinone-8 => NAD+ + Ubiquinol-8  (cytosol)
   Genes: (WP_002469921.1 or SEVCU116_RS08920 or SEVCU116_RS08905 or WP_002433076.1) or SEVCU116_RS01120

9. NADH dehydrogenase (ubiquinone-8 & 3.5 protons), EC 1.6.5.3
   4.5 H+ [cytosol] + NADH [cytosol] + Ubiquinone-8 [cytosol] => 3.5 H+ [extracellular space] + NAD+ [cytosol] + Ubiquinol-8 [cytosol]
   Genes: SEVCU116_RS08380

10. NADH dehydrogenase (demethylmenaquinone-8 & 2.8 protons), EC 1.6.5.3
   2-Demethylmenaquinone 8 [cytosol] + 3.8 H+ [cytosol] + NADH [cytosol] => 2-Demethylmenaquinol 8 [cytosol] + 2.8 H+ [extracellular space] + NAD+ [cytosol]
   Genes: SEVCU116_RS08380

11. NADH dehydrogenase (demethylmenaquinone-8 & 0 protons), EC 1.6.5.3
   2-Demethylmenaquinone 8 + H+ + NADH => 2-Demethylmenaquinol 8 + NAD+  (cytosol)
   Genes: (WP_002433076.1 or SEVCU116_RS08905 or WP_002469921.1 or SEVCU116_RS08920) or SEVCU116_RS01120

12. Nitrate reductase (Ubiquinol-8), EC 1.7.99.4
   2 H+ [cytosol] + Nitrate [cytosol] + Ubiquinol-8 [cytosol] => H2O [cytosol] + 2 H+ [extracellular space] + Nitrite [cytosol] + Ubiquinone-8 [cytosol]
   Genes: 904334.4.426_1.peg or 904334.4.427_2.peg or 904334.4.428_4.peg or 904334.4.429_3.peg

13. nitrite Reductase (NADH), EC 1.7.1.15
   5 H+ + 3 NADH + Nitrite => 2 H2O + 3 NAD+ + Ammonium  (cytosol)
   Genes: 904334.4.423_49.peg or 904334.4.424_52.peg

14. Nitrite reductase (NADP), EC 1.7.1.4
   5 H+ + 3 NADPH + Nitrite => 2 H2O + 3 NADP+ + Ammonium  (cytosol)
   Genes: 904334.4.423_49.peg or 904334.4.424_52.peg

15. sn-glycerol 3-phosphate:quinone oxidoreductase
   Glycerol 3-phosphate + Chinone <=> Dihydroxyacetone phosphate + Hydroquinone  (cytosol)
   Genes: WP_002470050.1 or WP_002433668.1

16. Cytochrome oxidase, proton pump (Menaquinol), EC 1.10.3.12
   4 H+ [cytosol] + Menaquinol 8 [cytosol] + 0.5 O2 [cytosol] => H2O [cytosol] + 4 H+ [extracellular space] + Menaquinone 8 [cytosol]
   Genes: 904334.4.1921_12.peg or 904334.4.1922_11.peg or 904334.4.1923_9.peg or 904334.4.1924_10.peg

17. NADH dehydrogenase (menaquinone-8 & 0 protons), EC 1.6.5.3
   H+ + Menaquinone 8 + NADH => Menaquinol 8 + NAD+  (cytosol)
   Genes: (WP_002433076.1 or SEVCU116_RS08905 or WP_002469921.1 or SEVCU116_RS08920) or SEVCU116_RS01120

18. cytochrome oxidase bd (menaquinol-8: 2 protons), EC 1.10.3.12
   2 H+ [cytosol] + Menaquinol 8 [cytosol] + 0.5 O2 [cytosol] => H2O [cytosol] + 2 H+ [extracellular space] + Menaquinone 8 [cytosol]
   Genes: 904334.4.1895_19.peg or 904334.4.1896_17.peg

19. NADH dehydrogenase (menaquinone-8 & 2 protons), EC 1.6.5.3
   3 H+ [cytosol] + Menaquinone 8 [cytosol] + NADH [cytosol] => 2 H+ [extracellular space] + Menaquinol 8 [cytosol] + NAD+ [cytosol]
   Genes: SEVCU116_RS08380

20. Nitrate reductase (Menaquinol-8), EC 1.7.99.4
   2 H+ [cytosol] + Menaquinol 8 [cytosol] + Nitrate [cytosol] => H2O [cytosol] + 2 H+ [extracellular space] + Menaquinone 8 [cytosol] + Nitrite [cytosol]
   Genes: 904334.4.426_1.peg or 904334.4.427_2.peg or 904334.4.428_4.peg or 904334.4.429_3.peg